Streptococcus_danieliae_DSM22233.comb (thh32/MiMiC2): Exchange and demand reactions
Organism: Streptococcus danieliae
168 reactions.

Boundary reactions, extracellular space, both ways: TRHL; Phosphate; Mn2+; Glycerol-3-phosphate; L-Leucine; Putrescine; Co2+; L-Valine; Maltose; Spermidine; L-Isoleucine; fe3; H+; D-Glucose; N-Acetyl-D-glucosamine; D-Fructose; Amylotriose; D-Mannose; Sucrose; CoA; H2O; NH3; CO2; O2; (R)-1,2-Propanediol; 1,2-Propanediol; Acetaldehyde; HCN; DMSO; Methyl sulfide; Ethanol; Formaldehyde; D-Glyceraldehyde; H2O2; H2; indol; Molybdate; Nitrous oxide; NO; Propanal; (CH3)3NO; DNA replication; RNA transcription; Protein biosynthesis; Fumarate; Succinate; Pb; L-alanylglycine; ala-L-Thr-L; ala-L-glu-L; Salicin; Cd2+; GLUM; Cu2+; D-Mannitol; Cys-Gly; hexanesulfonate; Gly-Met; Zn2+; ala-L-asp-L; ethanesulfonate; Dulcose; Taurine; Gly-Phe; Gly-Cys; Ursin; Gly-Gln; L-Arabinose; Sorbitol; Mg; Isethionate; butanesulfonate; Gly-Tyr; Hg2+; Ala-Leu; L-Cysteate; gly-asp-L; MOPS; Sulfoacetate; gly-pro-L; Sulfate; Maltohexaose; Gly-Leu; K+; Choline; gly-glu-L; methanesulfonate; Ala-Gln; met-L-ala-L; gly-asn-L; Ala-His; Ca2+; 4-Hydroxybenzoate; ocdca; meso-2,6-Diaminopimelate; Lanosterol; Riboflavin; Myristic acid; NADP; Thiamine phosphate; Heme; dATP; Cl-; dGTP; GTP; Guanosine; Menaquinone 7; SO2; GABA; 2,3-Diaminopropionate.
Boundary reactions, extracellular space, leaves the system: L-Glutamate; L-Aspartate; L-Arginine; L-Glutamine; Ornithine; L-Histidine; L-Threonine; Uracil; L-Alanine; Na+; L-Cysteine; CMP; Fe2+; Glycerol; LACT; UMP; L-Asparagine; Maltotetraose; Maltoheptaose; Maltodextrin; beta-Lactose; Lacto-N-biose; Folate; 5-Methylthio-D-ribose; Acetate; Propionate; Urea; H2S; Methane; CO; N2; ACTN; BDOH; hn; n-Butanol; Acetone; 1,3-Propanediol; HYXN; XAN; Guanine; Saligenin; Adenine; Citrate; Quinol; GDP; Nicotinamide; Acyl-CoA; Niacin; Arsenate; chromate; D-Lactate; L-Lactate; AMP; GMP; Thiamin; Siroheme.
Boundary reactions, cytosol, leaves the system: p-Cresol; Biomass.